AGORA2 Escherichia coli KTE107: Ascorbate and aldarate metabolism
Organism: Escherichia coli KTE107
7 reactions and 10 genes.

reaction | equation | compartment | EC | gene rule | PMID
2-Dehydro-3-deoxy-L-arabinonate hydro-lyase | 2-Dehydro-3-deoxy-L-pentonate => 2,5-Dioxopentanoate + Water | cytosol | 4.2.1.43 | WP_000048190.1 or A1WS_RS11170 | -
L-ascorbate 6-phosphate lactonase | L-ascorbate-6-phosphate + Water => 3-keto-L-gulonate-6-phosphate + proton | cytosol | 3.1.1.- | A1WS_RS22900 | -
galactarate dehydratase | D-Galactarate => 5-Dehydro-4-deoxy-D-glucarate + Water | cytosol | 4.2.1.42 | (WP_001273753.1 or A1WS_RS05415) or (WP_001226588.1 or A1WS_RS02225) | -
5-dehydro-4-deoxyglucarate aldolase | 5-Dehydro-4-deoxy-D-glucarate => 2-Hydroxy-3-oxopropanoate + Pyruvate | cytosol | 4.1.2.20 | A1WS_RS05425 | -
2-dehydro-3-deoxyglucarate aldolase (EC 4.1.2.20) | 2-Hydroxy-3-oxopropanoate + Pyruvate <=> 2-Dehydro-3-deoxy-D-glucarate | cytosol | 4.1.2.20 | A1WS_RS05425 | -
glucarate dehydratase | D-glucarate(2-) => 5-Dehydro-4-deoxy-D-glucarate + Water | cytosol | 4.2.1.40 | WP_000098255.1 or A1WS_RS07045 | -
D-glucarate hydro-lyase | D-glucarate(2-) => 2-Dehydro-3-deoxy-D-glucarate + Water | cytosol | 4.2.1.40 | A1WS_RS07045 or WP_000098255.1 | -

Genes: WP_000048190.1, A1WS_RS11170, A1WS_RS05425, A1WS_RS22900, WP_001273753.1, A1WS_RS05415, WP_001226588.1, A1WS_RS02225, WP_000098255.1, A1WS_RS07045